One subsystem of gapfilled_cpd00008_c0 (C-CoMP-STC/GEM-mit1002), a genome-scale metabolic model of an organism or community that the file does not name: 3 reactions and 4 genes.
The model file names no subsystems; reactions are grouped by the subsystem or pathway that their identifiers have in BiGG, VMH, KEGG or MetaCyc, so a group may be only a fragment of its pathway.

reaction | equation | compartment | EC | gene rule | PMID
(R)-3-Hydroxybutanoate:NAD+ oxidoreductase | NAD + (R)-3-Hydroxybutanoate <=> NADH + H+ + Acetoacetate | cytosol | 1.1.1.30 | 1395 | -
succinyl-CoA:acetoacetate CoA-transferase | Succinyl-CoA + Acetoacetate <=> Succinate + Acetoacetyl-CoA | cytosol | 2.8.3.5 | 1922 or 1921 | -
(S)-3-hydroxy-3-methylglutaryl-CoA acetoacetate-lyase (acetyl-CoA-forming) | HMG-CoA <=> Acetyl-CoA + Acetoacetate | cytosol | 4.1.3.4 | 1601 | -

Genes: 1922, 1921, 1395, 1601

Subsystem: Synthesis and degradation of ketone bodies